One subsystem of AGORA2 Lactobacillus delbrueckii subsp bulgaricus 2038, a genome-scale metabolic model of Lactobacillus delbrueckii subsp bulgaricus 2038, version 2.01: 7 reactions and 6 genes.
Reactions are grouped by the subsystem they have in other AGORA2 strains.

1. ITP oxaloacetate carboxy lyase adding ITP phosphoenolpyruvate forming, irreversible
   ITP(3-) + Oxaloacetate → CO2 + IDP(3-) + Phosphoenolpyruvate  (cytoplasm)
   Genes: LBU_RS03510

2. phosphoenolpyruvate carboxykinase, EC 4.1.1.49
   ATP + Oxaloacetate → ADP + CO2 + Phosphoenolpyruvate  (cytoplasm)
   Genes: LBU_RS03460

3. fumarate reductase, EC 1.3.99.1
   Fumarate + Menaquinol 8 → Menaquinone 8 + Succinate  (cytoplasm)
   Genes: unknown genes and (LBU_RS03455 or LBU_RS00470 or LBU_RS03750)
   MetaNetX MNXR26704

4. succinate dehydrogenase, EC 1.3.5.2
   FAD + Succinate ⇌ FADH2 + Fumarate  (cytoplasm)
   Genes: LBU_RS03455 or LBU_RS00470 or LBU_RS03750
   MetaNetX MNXR82874

5. fumarate reductase, EC 1.3.99.1
   2-Demethylmenaquinol 8 + Fumarate → 2-Demethylmenaquinone 8 + Succinate  (cytoplasm)
   Genes: unknown genes and (LBU_RS00470 or LBU_RS03455 or LBU_RS03750)
   MetaNetX MNXR69006

6. fumarate reductase, EC 1.3.99.1
   Fumarate + Ubiquinol-8 → Ubiquinone-8 + Succinate  (cytoplasm)

7. Fumarase, EC 4.2.1.2
   Fumarate + H2O ⇌ L-malate  (cytoplasm)
   Genes: 353496.3.1869_36.peg
   Rhea 12463; KEGG R01082; MetaNetX MNXR99705

Genes: LBU_RS03455, LBU_RS00470, LBU_RS03750, 353496.3.1869_36.peg, LBU_RS03510, LBU_RS03460

Subsystem: Citric acid cycle